LLm1 (Chrats-Melkonian/mi_cheese): Pyrimidine metabolism
Organism: an organism or community that the file does not name
5 reactions and 3 genes.
The model file names no subsystems; reactions are grouped by the subsystem or pathway that their identifiers have in BiGG, VMH, KEGG or MetaCyc, so a group may be only a fragment of its pathway.

reaction | equation | compartment | EC | gene rule | PMID
DCMP deaminase | DCMP + H+ + H2O <=> DUMP + Ammonium | cytosol | 3.5.4.12 | CHCC10675_ID_7_18 | -
DCTP deaminase | CTP + H+ + H2O => Ammonium + UTP | cytosol | 3.5.4.13 | - | -
Pyrimidine-nucleoside phosphorylase (cytosine) | Cytosine + Alpha-D-Ribose 1-phosphate => Cytidine + Phosphate | cytosol | 2.4.2.2 | CHCC10675_ID_11_89 | -
ITP:cytidine 5'-phosphotransferase | Cytidine + ITP => CMP + H+ + IDP | cytosol | 2.7.1.48 | CHCC10675_ID_29_71 | -
Uridine kinase (ITP:Uridine) | ITP + Uridine => H+ + IDP + UMP | cytosol | 2.7.1.48 | CHCC10675_ID_29_71 | -

Genes: CHCC10675_ID_7_18, CHCC10675_ID_29_71, CHCC10675_ID_11_89